One subsystem of Photobacterium_sp_A22_bc66_testmultiplegenomes (TheMEMOLab/SalmonMicrobialGenomeAtlas_SMGA), a genome-scale metabolic model of an organism or community that the file does not name: 14 reactions and 31 genes.

1. 5-Hydroxyisourate amidohydrolase
   5-Hydroxyisourate + H2O <-> 5-Hydroxy-2-oxo-4-ureido-2,5-dihydro-1H-imidazole-5-carboxylate + H+  (cytosol)
   Genes: Photobacterium_sp._A22_bc66__testmultiplegenomes.RAST.CDS.1699

2. Adenosine Deaminase, EC 3.5.4.4
   Adenosine + H2O + H+ -> Inosine + Ammonium  (cytosol)
   Genes: Photobacterium_sp._A22_bc66__testmultiplegenomes.RAST.CDS.4886 or Photobacterium_sp._A22_bc66__testmultiplegenomes.RAST.CDS.258 or Photobacterium_sp._A22_bc66__testmultiplegenomes.RAST.CDS.5312

3. Purine-Nucleoside Phosphorylase (Inosine), EC 2.4.2.1, 2.4.2.15
   Inosine + phosphate <-> Hypoxanthine + alpha-D-Ribose 1-phosphate  (cytosol)
   Genes: (Photobacterium_sp._A22_bc66__testmultiplegenomes.RAST.CDS.4834 or Photobacterium_sp._A22_bc66__testmultiplegenomes.RAST.CDS.3356) or Photobacterium_sp._A22_bc66__testmultiplegenomes.RAST.CDS.4528

4. Purine-Nucleoside Phosphorylase (Deoxyinosine), EC 2.4.2.1, 2.4.2.4
   Deoxyinosine + phosphate <-> 2-Deoxy-D-ribose 1-phosphate + Hypoxanthine  (cytosol)
   Genes: (Photobacterium_sp._A22_bc66__testmultiplegenomes.RAST.CDS.4834 or Photobacterium_sp._A22_bc66__testmultiplegenomes.RAST.CDS.3356) or Photobacterium_sp._A22_bc66__testmultiplegenomes.RAST.CDS.4528

5. Purine-Nucleoside Phosphorylase (Deoxyadenosine), EC 2.4.2.1
   2-deoxyadenosine + phosphate <-> 2-Deoxy-D-ribose 1-phosphate + Adenine  (cytosol)
   Genes: (Photobacterium_sp._A22_bc66__testmultiplegenomes.RAST.CDS.4834 or Photobacterium_sp._A22_bc66__testmultiplegenomes.RAST.CDS.3356) or Photobacterium_sp._A22_bc66__testmultiplegenomes.RAST.CDS.4528

6. Purine-Nucleoside Phosphorylase (Deoxyguanosine), EC 2.4.2.1, 2.4.2.4
   Deoxyguanosine + phosphate <-> 2-Deoxy-D-ribose 1-phosphate + Guanine  (cytosol)
   Genes: (Photobacterium_sp._A22_bc66__testmultiplegenomes.RAST.CDS.3356 or Photobacterium_sp._A22_bc66__testmultiplegenomes.RAST.CDS.4834) or Photobacterium_sp._A22_bc66__testmultiplegenomes.RAST.CDS.4528

7. Guanine Deaminase, EC 3.5.4.3
   Guanine + H2O + H+ -> Ammonium + Xanthine  (cytosol)
   Genes: Photobacterium_sp._A22_bc66__testmultiplegenomes.RAST.CDS.1696 or Photobacterium_sp._A22_bc66__testmultiplegenomes.RAST.CDS.1717 or Photobacterium_sp._A22_bc66__testmultiplegenomes.RAST.CDS.2023 or Photobacterium_sp._A22_bc66__testmultiplegenomes.RAST.CDS.1716

8. xanthine phosphoribosyltransferase, EC 2.4.2.22, 2.4.2.8
   5-Phospho-alpha-D-ribose 1-diphosphate + Xanthine -> Diphosphate + Xanthosine 5-phosphate  (cytosol)
   Genes: Photobacterium_sp._A22_bc66__testmultiplegenomes.RAST.CDS.3184

9. Xanthine:NAD+ Oxidoreductase
   H2O + NAD+ + Xanthine -> H+ + NADH + Urate  (cytosol)
   Genes: (Photobacterium_sp._A22_bc66__testmultiplegenomes.RAST.CDS.1720 or Photobacterium_sp._A22_bc66__testmultiplegenomes.RAST.CDS.2011) and (Photobacterium_sp._A22_bc66__testmultiplegenomes.RAST.CDS.1719 or Photobacterium_sp._A22_bc66__testmultiplegenomes.RAST.CDS.2623 or Photobacterium_sp._A22_bc66__testmultiplegenomes.RAST.CDS.2009) and (Photobacterium_sp._A22_bc66__testmultiplegenomes.RAST.CDS.2622 or Photobacterium_sp._A22_bc66__testmultiplegenomes.RAST.CDS.1720 or Photobacterium_sp._A22_bc66__testmultiplegenomes.RAST.CDS.2010)

10. Purine-Nucleoside Phosphorylase (Guanosine), EC 2.4.2.1, 2.4.2.15
   Guanosine + phosphate <-> Guanine + alpha-D-Ribose 1-phosphate  (cytosol)
   Genes: (Photobacterium_sp._A22_bc66__testmultiplegenomes.RAST.CDS.4834 or Photobacterium_sp._A22_bc66__testmultiplegenomes.RAST.CDS.3356) or Photobacterium_sp._A22_bc66__testmultiplegenomes.RAST.CDS.4528

11. Allantoate amidinohydrolase
   allantoate + H2O <-> (-)-Ureidoglycolate + Urea  (cytosol)
   Genes: Photobacterium_sp._A22_bc66__testmultiplegenomes.RAST.CDS.1702

12. Ap5A hydrolase, EC 3.6.1.61
   P1,P5-Bis(5-adenosyl) pentaphosphate + H2O -> ADP + ATP + 2 H+  (cytosol)
   Genes: Photobacterium_sp._A22_bc66__testmultiplegenomes.RAST.CDS.42

13. 5-Nucleotidase (IMP), EC 3.1.3.5, 3.1.3.99
   H2O + IMP -> Inosine + phosphate  (cytosol)
   Genes: (Photobacterium_sp._A22_bc66__testmultiplegenomes.RAST.CDS.4773 or Photobacterium_sp._A22_bc66__testmultiplegenomes.RAST.CDS.921) or (Photobacterium_sp._A22_bc66__testmultiplegenomes.RAST.CDS.4638 or Photobacterium_sp._A22_bc66__testmultiplegenomes.RAST.CDS.1092 or Photobacterium_sp._A22_bc66__testmultiplegenomes.RAST.CDS.3788 or Photobacterium_sp._A22_bc66__testmultiplegenomes.RAST.CDS.3958 or Photobacterium_sp._A22_bc66__testmultiplegenomes.RAST.CDS.1110) or (Photobacterium_sp._A22_bc66__testmultiplegenomes.RAST.CDS.3295 or Photobacterium_sp._A22_bc66__testmultiplegenomes.RAST.CDS.921 or Photobacterium_sp._A22_bc66__testmultiplegenomes.RAST.CDS.312)

14. Guanosine 5-Triphosphate Pyrophosphohydrolase
   GTP + H2O -> GMP + H+ + Diphosphate  (cytosol)
   Genes: Photobacterium_sp._A22_bc66__testmultiplegenomes.RAST.CDS.913

Genes: Photobacterium_sp._A22_bc66__testmultiplegenomes.RAST.CDS.1699, Photobacterium_sp._A22_bc66__testmultiplegenomes.RAST.CDS.4886, Photobacterium_sp._A22_bc66__testmultiplegenomes.RAST.CDS.258, Photobacterium_sp._A22_bc66__testmultiplegenomes.RAST.CDS.5312, Photobacterium_sp._A22_bc66__testmultiplegenomes.RAST.CDS.1702, Photobacterium_sp._A22_bc66__testmultiplegenomes.RAST.CDS.42, Photobacterium_sp._A22_bc66__testmultiplegenomes.RAST.CDS.1696, Photobacterium_sp._A22_bc66__testmultiplegenomes.RAST.CDS.1717, Photobacterium_sp._A22_bc66__testmultiplegenomes.RAST.CDS.2023, Photobacterium_sp._A22_bc66__testmultiplegenomes.RAST.CDS.1716, Photobacterium_sp._A22_bc66__testmultiplegenomes.RAST.CDS.4773, Photobacterium_sp._A22_bc66__testmultiplegenomes.RAST.CDS.921, Photobacterium_sp._A22_bc66__testmultiplegenomes.RAST.CDS.4638, Photobacterium_sp._A22_bc66__testmultiplegenomes.RAST.CDS.1092, Photobacterium_sp._A22_bc66__testmultiplegenomes.RAST.CDS.3788, Photobacterium_sp._A22_bc66__testmultiplegenomes.RAST.CDS.3958, Photobacterium_sp._A22_bc66__testmultiplegenomes.RAST.CDS.1110, Photobacterium_sp._A22_bc66__testmultiplegenomes.RAST.CDS.3295, Photobacterium_sp._A22_bc66__testmultiplegenomes.RAST.CDS.312, Photobacterium_sp._A22_bc66__testmultiplegenomes.RAST.CDS.4834, Photobacterium_sp._A22_bc66__testmultiplegenomes.RAST.CDS.3356, Photobacterium_sp._A22_bc66__testmultiplegenomes.RAST.CDS.4528, Photobacterium_sp._A22_bc66__testmultiplegenomes.RAST.CDS.3184, Photobacterium_sp._A22_bc66__testmultiplegenomes.RAST.CDS.913, Photobacterium_sp._A22_bc66__testmultiplegenomes.RAST.CDS.1720, Photobacterium_sp._A22_bc66__testmultiplegenomes.RAST.CDS.2011, Photobacterium_sp._A22_bc66__testmultiplegenomes.RAST.CDS.1719, Photobacterium_sp._A22_bc66__testmultiplegenomes.RAST.CDS.2623, Photobacterium_sp._A22_bc66__testmultiplegenomes.RAST.CDS.2009, Photobacterium_sp._A22_bc66__testmultiplegenomes.RAST.CDS.2622, Photobacterium_sp._A22_bc66__testmultiplegenomes.RAST.CDS.2010

Subsystem: Purine catabolism